Fatty Acid Degradation in an organism or community that the file does not name
Subsystem of iEcun (maureencarey/paradigm), a genome-scale metabolic model of an organism or community that the file does not name. It holds 13 reactions.
The model file names no subsystems; reactions are grouped by the subsystem or pathway that their identifiers have in BiGG, VMH, KEGG or MetaCyc, so a group may be only a fragment of its pathway.

1. Fatty acid  CoA ligase  octadecanoate (FACOAL180_2), EC 6.2.1.3
   ATP + CoA + Octadecanoate (n-C18:0) → AMP + Diphosphate + Stearyl CoA n C180CoA  (cytoplasm)

2. Fatty acid  CoA ligase  tetradecanoate (FACOAL140)
   ATP + CoA + Tetradecanoate (n-C14:0) → AMP + Diphosphate + Tetradecanoyl-CoA (n-C14:0CoA)  (cytoplasm)

3. Fatty acid oxidation (FAO161p_evenc)
   7 CoA + 7 H2O + Hexadecenoyl-CoA (n-C16:1CoA) + 7 NAD+ + NADPH + 7 O2 → 8 Acetyl-CoA + 7 Hydrogen peroxide + 6 H+ + 7 NADH + NADP+  (cytoplasm)

4. Fatty acid oxidation  octanoyl CoA   peroxisomal (FAO80pc)
   3 CoA + 3 H2O + 3 NAD+ + 3 O2 + Octanoyl-CoA (n-C8:0CoA) → 4 Acetyl-CoA + 3 Hydrogen peroxide + 3 H+ + 3 NADH  (cytoplasm)

5. Fatty acid oxidation (FAO141p_evenc)
   6 CoA + 6 H2O + 6 NAD+ + NADPH + 6 O2 + Tetradecenoyl-CoA (n-C14:1CoA) → 7 Acetyl-CoA + 6 Hydrogen peroxide + 5 H+ + 6 NADH + NADP+  (cytoplasm)

6. Fatty acid oxidation (FAO161p_oddc)
   7 CoA + 7 H2O + Hexadecenoyl-CoA (n-C16:1CoA) + 7 NAD+ + 6 O2 → 8 Acetyl-CoA + 6 Hydrogen peroxide + 7 H+ + 7 NADH  (cytoplasm)

7. Fatty acid oxidation (FAO181p_evenc)
   8 CoA + 8 H2O + 8 NAD+ + NADPH + 8 O2 + Octadecenoyl-CoA (n-C18:1CoA) → 9 Acetyl-CoA + 8 Hydrogen peroxide + 7 H+ + 8 NADH + NADP+  (cytoplasm)

8. Fatty acid oxidation (FAO181p_oddc)
   8 CoA + 8 H2O + 8 NAD+ + 7 O2 + Octadecenoyl-CoA (n-C18:1CoA) → 9 Acetyl-CoA + 7 Hydrogen peroxide + 8 H+ + 8 NADH  (cytoplasm)

9. Fatty acid oxidation (FAO182p_evenevenc)
   8 CoA + 8 H2O + 8 NAD+ + 2 NADPH + 8 O2 + Octadecynoyl CoA n C182CoA → 9 Acetyl-CoA + 8 Hydrogen peroxide + 6 H+ + 8 NADH + 2 NADP+  (cytoplasm)

10. Fatty acid oxidation (FAO182p_evenoddc)
   8 CoA + 8 H2O + 8 NAD+ + NADPH + 7 O2 + Octadecynoyl CoA n C182CoA → 9 Acetyl-CoA + 7 Hydrogen peroxide + 7 H+ + 8 NADH + NADP+  (cytoplasm)

11. Fatty acid oxidation  tetradecansoyl CoA   peroxisomal (FAO240pc)
   3 CoA + 3 H2O + 3 NAD+ + 3 O2 + Tetracosanoyl CoA n C240CoA → 3 Acetyl-CoA + 3 Hydrogen peroxide + 3 H+ + 3 NADH + Stearoyl-CoA (n-C18:0CoA)  (cytoplasm)

12. Fatty acid oxidation (FAO141p_oddc)
   6 CoA + 6 H2O + 6 NAD+ + 5 O2 + Tetradecenoyl-CoA (n-C14:1CoA) → 7 Acetyl-CoA + 5 Hydrogen peroxide + 6 H+ + 6 NADH  (cytoplasm)

13. Fatty acid oxidation (FAO182p_oddoddc)
   8 CoA + 8 H2O + 8 NAD+ + 6 O2 + Octadecynoyl CoA n C182CoA → 9 Acetyl-CoA + 6 Hydrogen peroxide + 8 H+ + 8 NADH  (cytoplasm)